iCN718 strain model 470.1737: Glyoxylate and dicarboxylate metabolism
Organism: Acinetobacter baumannii strain 470.1737
9 reactions and 10 genes.

- Isocitrate <=> Glyoxylate + Succinate in the cytosol. Isocitrate lyase (EC 4.1.3.1), encoded by ABAYE2783.
- Acetyl-CoA + Glyoxylate + H2O => Coenzyme A + H+ + L-Malate in the cytosol. Malate synthase (EC 2.3.3.9), encoded by ABAYE2053.
- Formate + Nicotinamide adenine dinucleotide => CO2 + Nicotinamide adenine dinucleotide - reduced in the cytosol. Formate dehydrogenase (EC 1.2.1.2), encoded by ABAYE0850.
- Glycolaldehyde + H2O + Nicotinamide adenine dinucleotide => Glycolate C2H3O3 + 2 H+ + Nicotinamide adenine dinucleotide - reduced in the cytosol. Glycolaldehyde dehydrogenase (EC 1.2.1.21), no gene assigned.
- 2-Phosphoglycolate + H2O => Glycolate C2H3O3 + Phosphate in the cytosol. Phosphoglycolate phosphatase (EC 3.1.3.18), encoded by ABAYE0081 or ABAYE2988 or ABAYE3373 or ABAYE3498 or ABAYE3835.
- 2-Hydroxy-3-oxopropanoate + H+ + Nicotinamide adenine dinucleotide - reduced <=> (R)-Glycerate + Nicotinamide adenine dinucleotide in the cytosol. Tartronate semialdehyde reductase (EC 1.1.1, 1.1.1.60), encoded by ABAYE1786.
- 2-Hydroxy-3-oxopropanoate + H+ + Nicotinamide adenine dinucleotide phosphate - reduced <=> (R)-Glycerate + Nicotinamide adenine dinucleotide phosphate in the cytosol. Tartronate semialdehyde reductase (NADP), encoded by ABAYE1786.
- Nicotinamide adenine dinucleotide + L-tartrate <=> H+ + Nicotinamide adenine dinucleotide - reduced + Oxaloglycolate C4H2O6 in the cytosol. Tartrate dehydrogenase (EC 1.1.1.93), encoded by ABAYE2964.
- Nicotinamide adenine dinucleotide + Meso Tartaric acid C4H4O6 <=> H+ + Nicotinamide adenine dinucleotide - reduced + Oxaloglycolate C4H2O6 in the cytosol. Tartrate dehydrogenase (EC 1.1.1.93), encoded by ABAYE2964.

Genes: ABAYE2053, ABAYE2783, ABAYE0850, ABAYE0081, ABAYE2988, ABAYE3373, ABAYE3498, ABAYE3835, ABAYE1786, ABAYE2964